Pyrimidine synthesis in Bacillus wiedmannii BAG2X1 2
Subsystem of AGORA2 Bacillus wiedmannii BAG2X1 2, a genome-scale metabolic model of Bacillus wiedmannii BAG2X1 2, version 2.01. It holds 21 reactions and 17 genes.

1. Carbamoyl-Phosphate Synthase (Glutamine-Hydrolysing) (CBPS), EC 6.3.5.5
   2 ATP + L-glutamine + Water + Bicarbonate → 2 ADP + Carbamoyl phosphate + L-glutamate + 2 proton + hydrogenphosphate  (cytosol)
   Genes: 1053180.3.1694_4.peg or 1053180.3.1695_1.peg

2. aspartate carbamoyltransferase (ASPCT), EC 2.1.3.2
   L-aspartate + Carbamoyl phosphate → N-Carbamoyl-L-aspartate + proton + hydrogenphosphate  (cytosol)
   Genes: 1053180.3.1692_5.peg

3. Dihydroorotase (DHORTS), EC 3.5.2.3
   (S)-dihydroorotate + Water ⇌ N-Carbamoyl-L-aspartate + proton  (cytosol)
   Genes: 1053180.3.1693_6.peg

4. CTP Synthase (Glutamine) (CTPS2), EC 6.3.4.2
   ATP + L-glutamine + Water + UTP → ADP + CTP + L-glutamate + 2 proton + hydrogenphosphate  (cytosol)
   Genes: 1053180.3.226_19.peg

5. Orotidine-5-phosphate pyrophosphate phosphoribosyltransferase (OROTPT), EC 2.4.2.10
   Orotate + 5-Phospho-alpha-D-ribose 1-diphosphate → Orotidine 5-phosphate + Diphosphate  (cytosol)
   Genes: 1053180.3.1699_13.peg

6. Orotidine-5-Phosphate Decarboxylase (OMPDC), EC 4.1.1.23
   proton + Orotidine 5-phosphate → Carbon dioxide + UMP  (cytosol)
   Genes: 1053180.3.1698_14.peg

7. Uridine Kinase (ATP:Uridine) (URIK1), EC 2.7.1.213, 2.7.1.48
   ATP + Uridine → ADP + proton + UMP  (cytosol)
   Genes: Bacillus_wiedmannii_BAG2X1_2__.RAST.CDS.1206 or (Bacillus_wiedmannii_BAG2X1_2__.RAST.CDS.2771 or Bacillus_wiedmannii_BAG2X1_2__.RAST.CDS.2698)

8. cytidine kinase (dCTP:Cytidine) (URIK10), EC 2.7.1.48
   Cytidine + dCTP → CMP + dCDP + proton  (cytosol)
   Genes: Bacillus_wiedmannii_BAG2X1_2__.RAST.CDS.1206

9. cytidine kinase (dUTP:Cytidine) (URIK11), EC 2.7.1.48
   Cytidine + dUTP → CMP + dUDP + proton  (cytosol)
   Genes: Bacillus_wiedmannii_BAG2X1_2__.RAST.CDS.1206

10. cytidine kinase (dATP:Cytidine) (URIK12), EC 2.7.1.48
   Cytidine + dATP → CMP + dADP + proton  (cytosol)
   Genes: Bacillus_wiedmannii_BAG2X1_2__.RAST.CDS.1206

11. cytidine kinase (dGTP:Cytidine) (URIK13), EC 2.7.1.48
   Cytidine + dGTP → CMP + dGDP + proton  (cytosol)
   Genes: Bacillus_wiedmannii_BAG2X1_2__.RAST.CDS.1206

12. cytidine kinase (dTTP:Cytidine) (URIK14), EC 2.7.1.48
   Cytidine + dTTP → CMP + dTDP + proton  (cytosol)
   Genes: Bacillus_wiedmannii_BAG2X1_2__.RAST.CDS.1206

13. uridine kinase (GTP:Uridine) (URIK2), EC 2.7.1.48
   GTP + Uridine → GDP + proton + UMP  (cytosol)
   Genes: Bacillus_wiedmannii_BAG2X1_2__.RAST.CDS.1206 or (Bacillus_wiedmannii_BAG2X1_2__.RAST.CDS.2771 or Bacillus_wiedmannii_BAG2X1_2__.RAST.CDS.2698)

14. uridine kinase (ITP:Uridine) (URIK3), EC 2.7.1.48
   ITP(3-) + Uridine → proton + IDP(3-) + UMP  (cytosol)
   Genes: Bacillus_wiedmannii_BAG2X1_2__.RAST.CDS.1206 or (Bacillus_wiedmannii_BAG2X1_2__.RAST.CDS.2771 or Bacillus_wiedmannii_BAG2X1_2__.RAST.CDS.2698)

15. uridine kinase (UTP:Uridine) (URIK4), EC 2.7.1.48
   Uridine + UTP → proton + UDP + UMP  (cytosol)
   Genes: Bacillus_wiedmannii_BAG2X1_2__.RAST.CDS.1206

16. uridine kinase (dCTP:Uridine) (URIK5), EC 2.7.1.48
   dCTP + Uridine → dCDP + proton + UMP  (cytosol)
   Genes: Bacillus_wiedmannii_BAG2X1_2__.RAST.CDS.1206

17. uridine kinase (dUTP:Uridine) (URIK6), EC 2.7.1.48
   dUTP + Uridine → dUDP + proton + UMP  (cytosol)
   Genes: Bacillus_wiedmannii_BAG2X1_2__.RAST.CDS.1206

18. uridine kinase (dATP:Uridine) (URIK7), EC 2.7.1.48
   dATP + Uridine → dADP + proton + UMP  (cytosol)
   Genes: Bacillus_wiedmannii_BAG2X1_2__.RAST.CDS.1206

19. uridine kinase (dGTP:Uridine) (URIK8), EC 2.7.1.48
   dGTP + Uridine → dGDP + proton + UMP  (cytosol)
   Genes: Bacillus_wiedmannii_BAG2X1_2__.RAST.CDS.1206

20. uridine kinase (dTTP:Uridine) (URIK9), EC 2.7.1.48
   dTTP + Uridine → dTDP + proton + UMP  (cytosol)
   Genes: Bacillus_wiedmannii_BAG2X1_2__.RAST.CDS.1206

21. yUMP synthetase (YUMPS), EC 4.2.1.70
   alpha-D-Ribose 5-phosphate + uracil ⇌ Water + Pseudouridine 5-phosphate  (cytosol)
   Genes: (Bacillus_wiedmannii_BAG2X1_2__.RAST.CDS.1793 and (Bacillus_wiedmannii_BAG2X1_2__.RAST.CDS.5711 or Bacillus_wiedmannii_BAG2X1_2__.RAST.CDS.5438 or Bacillus_wiedmannii_BAG2X1_2__.RAST.CDS.1037)) or unknown genes and Bacillus_wiedmannii_BAG2X1_2__.RAST.CDS.866 and Bacillus_wiedmannii_BAG2X1_2__.RAST.CDS.1710 and Bacillus_wiedmannii_BAG2X1_2__.RAST.CDS.4449)